CP073105 (sDiegoMart/coralme): Inorganic Ion Transport and Metabolism
Organism: an organism or community that the file does not name
31 reactions and 30 genes.
The model file names no subsystems; reactions are grouped by the subsystem or pathway that their identifiers have in BiGG, VMH, KEGG or MetaCyc, so a group may be only a fragment of its pathway.

- Cadmium [periplasm] => Cadmium [cytosol]. Cadmium (+2) transport in via permease (no H+), no gene assigned.
- Co2+ [periplasm] => Co2+ [cytosol]. Cobalt transport in via permease (no H+), encoded by G_PA14_12300 [KCX70_19205].
- 4 H+ + O2 + 4 Cu+ => 2 H2O + 4 Cu2+ in the periplasm. Cuprous Oxidase (Cu+1) (EC 1.16.3.-), encoded by G_PA14_37790 [KCX70_18825] and G_PA14_37810 [KCX70_18835].
- Cu2+ [periplasm] => Cu2+ [cytosol]. Copper transport in via permease (no H+), no gene assigned.
- ATP [cytosol] + H2O [cytosol] + Cu2+ [cytosol] => ADP [cytosol] + Phosphate [cytosol] + H+ [cytosol] + Cu2+ [periplasm]. Copper (Cu+2) ABC transporter (periplasm) (EC 3.6.3.-, 3.6.3.4, 3.6.3.54), encoded by G_PA14_13170 [KCX70_18155].
- Ferric 2,3-dihydroxybenzoylserine => Fe3+ + 2,3-dihydroxybenzoylserine in the cytosol. Release of Fe(III) from ferric 2,3-dihydroxybenzoylserine, no gene assigned.
- H+ [periplasm] + Enterochelin [periplasm] => H+ [cytosol] + Enterochelin [extracellular space]. Enterochelin transport (secretion periplasm), encoded by G_PA14_65750 [KCX70_19470].
- Fe3+ + Enterochelin => Fe-enterobactin in the extracellular space. Enterobactin Fe(III) binding (spontaneous), encoded by G_PA_s0001 [PA_s0001].
- H+ [periplasm] + Hg2+ [cytosol] => H+ [cytosol] + Hg2+ [periplasm]. Mercury (Hg+2) transport out via proton antiport (periplasm), encoded by G_PA14_12610 [KCX70_18980].
- Magnesium [periplasm] => Magnesium [cytosol]. Magnesium (+2) transport in via diffusion, encoded by G_PA14_52460 [KCX70_14040] or G_PA14_12300 [KCX70_19205].
- H+ [periplasm] + Mn2+ [cytosol] => H+ [cytosol] + Mn2+ [periplasm]. Manganese (Mn+2) transport out via proton antiport (periplasm), encoded by G_PA14_12610 [KCX70_18980].
- H+ [periplasm] + Sodium [cytosol] => H+ [cytosol] + Sodium [periplasm]. Sodium transport out via proton antiport (cytoplasm to periplasm), encoded by G_PA14_13620 [KCX70_20250].
- Ammonium [periplasm] <=> Ammonium [cytosol]. Ammonia reversible transport (periplasm), encoded by G_PA14_69795 [KCX70_02195] or G_PA14_24780 [KCX70_15365].
- Nitric oxide [periplasm] <=> Nitric oxide [cytosol]. NO transport (diffusion), no gene assigned.
- O2 [periplasm] <=> O2 [cytosol]. O2 transport via diffusion (periplasm), encoded by G_PA_s0001 [PA_s0001].
- H+ [periplasm] + Phosphate [periplasm] <=> Phosphate [cytosol] + H+ [cytosol]. Phosphate reversible transport via symport (periplasm), encoded by G_PA14_68780 [KCX70_21460].
- ATP [cytosol] + H2O [cytosol] + Phosphate [periplasm] => ADP [cytosol] + 2 Phosphate [cytosol] + H+ [cytosol]. Phosphate transport via ABC system (uptake, periplasm) (EC 3.6.3.27), encoded by G_PA14_70830 [KCX70_20730] and G_PA14_70810 [KCX70_20725] and G_PA14_70850 [KCX70_20735] and G_PA14_70860 [KCX70_20740].
- Reduced riboflavin + 2 Salmochelin-S4-Fe-III => 2 H+ + Riboflavin + 2 Fe2+ + 2 Salmochelin-S4 in the cytosol. Salmochelin S4 Fe III reduction Fe III unloading, no gene assigned.
- H+ [periplasm] + Fe2+ [cytosol] => H+ [cytosol] + Fe2+ [periplasm]. Iron (Fe+2) transport out via proton antiport (periplasm), encoded by G_PA14_12610 [KCX70_18980].
- Fe2+ [periplasm] => Fe2+ [cytosol]. Iron (+2) transport in via permease (no H+), encoded by G_PA14_69300 [PA14_69300].
- 4 H+ + O2 + 4 Fe2+ => 2 H2O + 4 Fe3+ in the periplasm. Ferroxidase (EC 1.16.3.1), encoded by G_PA14_18670 [KCX70_07235].
- ATP [cytosol] + H2O [cytosol] + Fe3+ [periplasm] => ADP [cytosol] + Phosphate [cytosol] + H+ [cytosol] + Fe3+ [cytosol]. Iron (III) transport via ABC system (periplasm to cytoplasm) (EC 3.6.3.30), encoded by G_PA14_68900 [KCX70_20925] and G_PA14_68890 [KCX70_20920] and G_PA14_18600 [KCX70_07220].
- H+ [periplasm] + Salmochelin-S4 [periplasm] => H+ [cytosol] + Salmochelin-S4 [extracellular space]. Salmochelin S4 transport secretion periplasm, no gene assigned.
- ATP [cytosol] + H2O [cytosol] + Sulfate [periplasm] => ADP [cytosol] + Phosphate [cytosol] + H+ [cytosol] + Sulfate [cytosol]. Sulfate transport via ABC system (periplasm) (EC 3.6.3.25), encoded by G_PA14_03650 [KCX70_00475] and G_PA14_03700 [KCX70_00490] and G_PA14_03680 [KCX70_00485] and G_PA14_03670 [KCX70_00480].
- ATP [cytosol] + H2O [cytosol] + Thiosulfate [periplasm] => ADP [cytosol] + Phosphate [cytosol] + H+ [cytosol] + Thiosulfate [cytosol]. Thiosulfate transport via ABC system (periplasm) (EC 3.6.3.25), encoded by G_PA14_03650 [KCX70_00475] and G_PA14_03700 [KCX70_00490] and G_PA14_03680 [KCX70_00485] and G_PA14_03670 [KCX70_00480].
- 2 Reduced glutathione + Arsenate => H2O + Oxidized glutathione + Arsenite in the cytosol. Arsenate reductase (EC 1.20.4.1), encoded by G_PA14_51980 [KCX70_14915].
- H+ [periplasm] + Nitrite [periplasm] <=> H+ [cytosol] + Nitrite [cytosol]. Nitrite transport in via proton symport, reversible (periplasm), encoded by G_PA14_41510 [KCX70_09360].
- H+ [periplasm] + Potassium [cytosol] => H+ [cytosol] + Potassium [periplasm]. Potassium transport out via proton antiport (periplasm), encoded by G_PA14_66380 [KCX70_19750].
- H+ [periplasm] + Potassium [periplasm] => H+ [cytosol] + Potassium [cytosol]. Potassium transport in via proton symport (periplasm), encoded by (G_PA14_00170 [KCX70_00145] and G_PA14_40470 [KCX70_13230]) or (G_PA14_00170 [KCX70_00145] and G_PA14_40470 [KCX70_13230]).
- H+ [periplasm] + Nickel [cytosol] => H+ [cytosol] + Nickel [periplasm]. Nickle (Ni+2) transport out via proton antiport (periplasm), encoded by G_PA14_12610 [KCX70_18980].
- ATP [cytosol] + H2O [cytosol] + Nickel [periplasm] => ADP [cytosol] + Phosphate [cytosol] + H+ [cytosol] + Nickel [cytosol]. Nickel transport via ABC system (uptake, periplasm) (EC 3.6.3.24), no gene assigned.